Burkholderia_SEED_model (YongNie-PKU/GSMM-models): Exchange and demand reactions
Organism: an organism or community that the file does not name
116 reactions.

Boundary reactions, extracellular_0, both ways: H+; Fumarate; Ornithine; Urea; Succinate; L-methionine R-oxide; Pb; L-alanylglycine; ala-L-Thr-L; PPi; ala-L-glu-L; Salicin; Cd2+; Cbl; GLUM; D-Fructose; Glycerol-3-phosphate; H2O; Ubiquinone-8; Ubiquinol-8; Ca2+; Cu2+; L-Leucine; D-Mannitol; Cys-Gly; (R)-3-Hydroxybutanoate; NH3; L-Arginine; Ni2+; hexanesulfonate; Maltose; Glycerol; Gly-Met; GABA; L-Methionine; Zn2+; fe3; Palmitate; L-Histidine; ala-L-asp-L; Sucrose; ethanesulfonate; Dulcose; Taurine; Gly-Phe; L-Glutamate; Spermidine; Ferrichrome; D-Methionine; N-Acetyl-D-glucosamine; Gly-Cys; L-Lysine; Ursin; Putrescine; Glucuronate; Gly-Gln; Allantoin; Amylotriose; Sorbitol; Vitamin B12r; D-Galacturonate; Cytosine; Mg; K+; D-Mannose; Thiamin; L-Lactate; Isethionate; butanesulfonate; Phosphate; L-Tryptophan; Gly-Tyr; Sulfate; L-Proline; Na+; Myristic acid; Mn2+; Co2+; L-Methionine S-oxide; Cl-; 2-Oxoglutarate; Hg2+; Ala-Leu; Nitrate; Aminoethanol; L-Cysteate; gly-asp-L; D-Glucose; MOPS; TRHL; HYXN; Sulfoacetate; gly-pro-L; H2S2O3; Maltohexaose; Gly-Leu; L-Tyrosine; L-Isoleucine; O2; Vitamin B12; gly-glu-L; methanesulfonate; Ala-Gln; Uracil; met-L-ala-L; L-Valine; gly-asn-L; ocdca; Ala-His; L-Phenylalanine; CO2; Menaquinone 7; Heme.
Boundary reactions, cytosol_0, both ways: glycogen(n-1); S-Adenosyl-4-methylthio-2-oxobutanoate; Biomass.